# Cardiolipin Biosynthesis CL(14:0/16:1(9Z)/16:1(9Z)/24:1(11Z)) (SMP0008317, PW009175)

Organism: Saccharomyces cerevisiae
Category: Metabolic

## Steps
1. Hydrogen Ion + Glycerone phosphate + NADPH => NADP + Glycerol 3-phosphate
2. (2E)-Hexadecenoyl-CoA + Glycerol 3-phosphate => Coenzyme A + 1-palmitoylglycerol 3-phosphate; catalysed by Glycerol-3-phosphate O-acyltransferase (GPT2, SCT1)
3. Palmityl-CoA + 1-palmitoylglycerol 3-phosphate => Coenzyme A + PA(14:0/16:1(9Z)); catalysed by oleoyl-CoA: lysophosphatidate acyltransferase (LOA1, ALE1, TGL4, SLC1, TGL5)
4. Transport: PA(14:0/16:1(9Z)) [Mitochondrial Outer Membrane] => PA(14:0/16:1(9Z)) [Inner Membrane]; transporter: Ups1/Mdm35p heterodimer (UPS1, MDM35)
5. Transport: PA(14:0/16:1(9Z)) [Endoplasmic Reticulum] => PA(14:0/16:1(9Z)) [Mitochondrial Outer Membrane]; transporter: ERMES COMPLEX (MMM1, MDM12, MDM10, MDM34)
6. Cytidine triphosphate + Hydrogen Ion + PA(14:0/16:1(9Z)) => CDP-DG(14:0/16:1(9Z)) + Pyrophosphate; catalysed by Phosphatidate cytidylyltransferase (CDS1, TAM41); EC 2.7.7.41
7. CDP-DG(14:0/16:1(9Z)) + Glycerol 3-phosphate => Cytidine monophosphate + PGP(14:0/16:1(9Z)) + Hydrogen Ion; catalysed by CDP-diacylglycerol--glycerol-3-phosphate 3-phosphatidyltransferase (PGS1); EC 2.7.8.5
8. Water + PGP(14:0/16:1(9Z)) => PG(14:0/16:1(9Z)) + Phosphate; catalysed by Phosphatidylglycerophosphatase GEP4, mitochondrial (GEP4); EC 3.1.3.27
9. CDP-DG(16:1(9Z)/24:1(11Z)) + PG(14:0/16:1(9Z)) => Cytidine monophosphate + CL(14:0/16:1(9Z)/16:1(9Z)/24:1(11Z)) + Hydrogen Ion; catalysed by Cardiolipin synthase (CMP-forming) (CRD1); EC 2.7.8.41
10. CL(14:0/16:1(9Z)/16:1(9Z)/24:1(11Z)) => CL(14:0/16:1(9Z)/16:1(9Z)/24:1(11Z)) (the change is not specified)
11. CL(14:0/16:1(9Z)/16:1(9Z)/24:1(11Z)) => 1-MLCL(0:0/14:0/16:1(9Z)/16:1(9Z)); catalysed by lipase Cldp1 (CENPK1137D_3078)
12. 1-MLCL(0:0/14:0/16:1(9Z)/16:1(9Z)) => 2-MLCL(14:0/16:1(9Z)/16:1(9Z)/0:0)
13. 2-MLCL(14:0/16:1(9Z)/16:1(9Z)/0:0) => 2-MLCL(14:0/16:1(9Z)/16:1(9Z)/0:0) (the change is not specified)
14. 2-MLCL(14:0/16:1(9Z)/16:1(9Z)/0:0) => CL(14:0/16:1(9Z)/16:1(9Z)/24:1(11Z)); catalysed by transacylase Taz1p (CENPK1137D_1833)

## Proteins
Glycerol-3-phosphate O-acyltransferase 2 (GPT2, P36148); Glycerol-3-phosphate O-acyltransferase 1 (SCT1, P32784); acyl-CoA:lyso-phospholipid acyltransferase (ALE1, Q08548); Probable 1-acyl-sn-glycerol-3-phosphate acyltransferase (SLC1, P33333); Lipase 4 (TGL4, P36165); Lysophosphatidic acid:oleoyl-CoA acyltransferase 1 (LOA1, Q06508); Lipase 5 (TGL5, Q12043); CDP-diacylglycerol--glycerol-3-phosphate 3-phosphatidyltransferase (PGS1, P25578); Phosphatidate cytidylyltransferase, mitochondrial (TAM41, P53230); Phosphatidylglycerophosphatase GEP4, mitochondrial (GEP4, P38812); Protein UPS1, mitochondrial (UPS1, Q05776); Mitochondrial distribution and morphology protein 34 (MDM34, P53083); Phosphatidate cytidylyltransferase (CDS1, P38221); Mitochondrial distribution and morphology protein 35 (MDM35, O60200); Maintenance of mitochondrial morphology protein 1 (MMM1, P41800); Mitochondrial distribution and morphology protein 10 (MDM10, P18409); Mitochondrial distribution and morphology protein 12 (MDM12, Q92328); Cardiolipin synthase (CMP-forming) (CRD1, Q07560); lipase Cldp1 (CENPK1137D_3078, N1P9W4); transacylase Taz1p (CENPK1137D_1833, N1NWI7)

## Metabolites
(2E)-Hexadecenoyl-CoA; 1-MLCL(0:0/14:0/16:1(9Z)/16:1(9Z)); 1-palmitoylglycerol 3-phosphate; 2-MLCL(14:0/16:1(9Z)/16:1(9Z)/0:0); CDP-DG(14:0/16:1(9Z)); CDP-DG(16:1(9Z)/24:1(11Z)); CL(14:0/16:1(9Z)/16:1(9Z)/24:1(11Z)); Coenzyme A; Cytidine monophosphate; Cytidine triphosphate; Glycerol 3-phosphate; Glycerone phosphate; Hydrogen Ion; NADP; NADPH; PA(14:0/16:1(9Z)); PG(14:0/16:1(9Z)); PGP(14:0/16:1(9Z)); Palmityl-CoA; Phosphate; Pyrophosphate; Water

## Summary
The biosynthesis of cardiolipin (CL) begins in the endoplasmic reticulum. Glycerone phosphate interacts with an NADPH resulting in the release of NADP and glycerol 3-phosphate. Glycerol 3-phosphate reacts with glycerol-3-phosphate O-acyltransferase resulting in the release of 1-acyl-sn-glycerol 3-phosphate (lysophosphatidic acid or LysoPA). The resulting compound reacts with an acyl-CoA via lysophosphatidate acyltransferase, resulting in the release of a phosphatidic acid (PA or 1,2-diacyl-sn-glycerol 3-phosphate). Phosphatidic acid is transported to the mitochondrial outer membrane. Once in, it gets transported into the mitochondrial inner membrane. The phosphatidic acid reacts with cytidine triphosphate through a phosphatidate cytidyltransferase resulting in the release of a CDP-diacylglycerol (CDP-DG). The resulting compound reacts with a glycerol 3-phosphate through a CDP-diacylglycerol-glycerol-3-phosphate 3-phosphatidyltransferase resulting in the release of cytidine monophosphate and phosphatidylglycerophosphate (PGP). PGP reacts with phosphatidylglycerophosphatase GEP4 resulting in the release of phosphatidylglycerol (PG). PG reacts with a CDP-DG through a cardiolipin synthase resulting in the release of CL and cytidine monophosphate. Cardiolipin remodelling begins with the removal of an acyl chain to form 1-monolysocardiolipin (1-MLCL) via the lipase Cld1p. This is followed by the enzyme Taz1p transferring an acyl chain from a phospholipid (e.g. phosphatidylcholine) to reform cardiolipin.